Citric acid cycle in Gottschalkia purinilyticum DSM 1384
Subsystem of AGORA2 Gottschalkia purinilyticum DSM 1384, a genome-scale metabolic model of Gottschalkia purinilyticum DSM 1384, version 2.01. It holds 10 reactions and 4 genes.
Reactions are grouped by the subsystem they have in other AGORA2 strains.

1. aconitase (half-reaction A, Citrate hydro-lyase) (ACONTa), EC 4.2.1.3
   Citrate <-> cis-Aconitate + H2O  (cytoplasm)
   Genes: CLPU_RS00855 and unknown gene

2. aconitase (half-reaction B, Isocitrate hydro-lyase) (ACONTb), EC 4.2.1.3
   cis-Aconitate + H2O <-> Isocitrate  (cytoplasm)
   Genes: CLPU_RS00855 and unknown gene

3. isocitrate dehydrogenase NAD (ICDHx), EC 1.1.1.41
   Isocitrate + NAD+ <-> 2-Oxoglutarate + CO2 + NADH  (cytoplasm)

4. isocitrate dehydrogenase (NADP) (ICDHyr), EC 1.1.1.42
   Isocitrate + NADP+ <-> 2-Oxoglutarate + CO2 + NADPH  (cytoplasm)

5. fumarate reductase (FRD2), EC 1.3.99.1
   Fumarate + Menaquinol 8 -> Menaquinone 8 + Succinate  (cytoplasm)
   Genes: unknown genes and CLPU_RS09630 and unknown genes

6. succinate dehydrogenase (SUCD1), EC 1.3.5.2
   FAD + Succinate <-> FADH2 + Fumarate  (cytoplasm)
   Genes: CLPU_RS09630

7. fumarate reductase (FRD3), EC 1.3.99.1
   2-Demethylmenaquinol 8 + Fumarate -> 2-Demethylmenaquinone 8 + Succinate  (cytoplasm)
   Genes: unknown genes and CLPU_RS09630 and unknown genes

8. succinate dehydrogenase (irreversible) (SUCDi), EC 1.3.5.2
   Ubiquinone-8 + Succinate -> Fumarate + Ubiquinol-8  (cytoplasm)
   Genes: unknown genes and CLPU_RS09630 and unknown genes

9. fumarate reductase (FRD7), EC 1.3.99.1
   Fumarate + Ubiquinol-8 -> Ubiquinone-8 + Succinate  (cytoplasm)

10. Fumarase (FUM), EC 4.2.1.2
   Fumarate + H2O <-> L-malate  (cytoplasm)
   Genes: CLPU_RS03275 or CLPU_RS03280

Genes: CLPU_RS00855, CLPU_RS09630, CLPU_RS03275, CLPU_RS03280